One subsystem of Fischerella-sp-NIES-3754 (paromita98/RECONSTRUCTION-OF-GENOME-SCALE-METABOLIC-MODEL), a genome-scale metabolic model of an organism or community that the file does not name: 7 reactions and 4 genes.

reaction | equation | compartment | EC | gene rule | PMID
ATP:L-aspartate 4-phosphotransferase | ATP + L-Aspartate <=> ADP + 4-Phospho-L-aspartate | cytosol | 2.7.2.4 | NZ_AP017305_1_2913479_2914735 | -
L-Aspartate-4-semialdehyde:NADP+ oxidoreductase (phosphorylating) | Phosphate + NADP + L-Aspartate4-semialdehyde <=> H+ + NADPH + 4-Phospho-L-aspartate | cytosol | 1.2.1.11 | NZ_AP017305_1_1489465_1490454 | -
L-Homoserine:NAD+ oxidoreductase | H+ + NADH + L-Aspartate4-semialdehyde => NAD + L-Homoserine | cytosol | 1.1.1.3 | - | -
ATP:L-homoserine O-phosphotransferase | ATP + L-Homoserine => H+ + ADP + O-Phospho-L-homoserine | cytosol | 2.7.1.39 | NZ_AP017305_1_4399430_4398465 | -
O-phospho-L-homoserine phosphate-lyase (adding water;L-threonine-forming) | H2O + O-Phospho-L-homoserine <=> Phosphate + L-Threonine | cytosol | 4.2.3.1 | NZ_AP017305_1_3214484_3213510 | -
L-Homoserine:NADP+ oxidoreductase | H+ + NADPH + L-Aspartate4-semialdehyde => NADP + L-Homoserine | cytosol | 1.1.1.3 | - | -
O-Phospho-4-hydroxy-L-threonine phospho-lyase (adding water) | H2O + 4-(Phosphonooxy)-threonine <=> Phosphate + 4-Hydroxy-L-threonine | cytosol | 4.2.3.1 | NZ_AP017305_1_3214484_3213510 | -

Genes: NZ_AP017305_1_2913479_2914735, NZ_AP017305_1_3214484_3213510, NZ_AP017305_1_4399430_4398465, NZ_AP017305_1_1489465_1490454

Subsystem: THRBIOSYN-GS